poly(ribitol phosphate) wall teichoic acid biosynthesis I (B. subtilis) in Eggerthella lenta DSM 2243
Subsystem of Generated by homology with MetaCyc database (JunGeng/Microbiota-D3), a genome-scale metabolic model of Eggerthella lenta DSM 2243. It holds 6 reactions and 7 genes.

1. teichoic acid transporter (RXN-18029)
   ATP + H2O → ADP + H+ + phosphate  (system)
   Genes: WP_041691645.1

2. UDP-N-acetylglucosamine 2-epimerase;UDP-N-acetyl glucosamine 2-epimerase (UDPGLCNACEPIM-RXN), EC 5.1.3.14
   UDP-N-acetyl-alpha-D-glucosamine ⇌ UDP-N-acetyl-alpha-D-mannosamine  (system)
   Genes: WP_015760661.1 or WP_015761183.1

3. N-acetylglucosaminyldiphosphoundecaprenol N-acetyl-beta-D-mannosaminyltransferase;UDP-N-acetylmannosamine transferase (TEICHOICSYN2-RXN), EC 2.4.1.187
   N-acetyl-alpha-D-glucosaminyldiphospho-ditrans,octacis-undecaprenol + UDP-N-acetyl-alpha-D-mannosamine → ManNAc-GlcNAc-PP-undecaprenol + H+ + UDP  (system)
   Genes: WP_015761184.1

4. D-alanine carrier protein:PG D-alanyltransferase (RXN-18013)
   D-Ala-DltC + L-1-PHOSPHATIDYL-GLYCEROL → 1-Phosphatidyl-2-O-D-Ala-Glycerol + ACP  (system)
   Genes: WP_009307188.1

5. PG:teichoic acid D-alanyltransferase (RXN-18018)
   1-Phosphatidyl-2-O-D-Ala-Glycerol + (2-Glc-Rib-ol)n-Rib-ol-P-Gro-P-ManNAc-GlcNAc-PP-undecaprenol → 4-O-[4-O-(D-alanyl)-2-O-(beta-D-glucosyl)-ribityl]n-(ribityl)-(2R)-glycerophospho]-N-acetyl-beta-D-mannosaminyl-(1->4)-N-acetyl-alpha-D-glucosaminyl-diphospho-ditrans,octacis-undecaprenol + L-1-PHOSPHATIDYL-GLYCEROL  (system)
   Genes: dltB

6. D-alanine--[D-alanyl carrier protein] ligase;D-alanine--[D-alanine carrier protein] ligase (RXN-18014), EC 6.2.1.54
   ATP + D-alanine + ACP → AMP + D-Ala-DltC + diphosphate  (system)
   Genes: WP_009307191.1

Genes: WP_009307188.1, WP_009307191.1, WP_041691645.1, dltB, WP_015760661.1, WP_015761183.1, WP_015761184.1